# Phospholipid Biosynthesis CL(10:0/10:0/10:0/10:0) (SMP0001758, PW001743)

Organism: Escherichia coli
Category: Metabolite Pathway / Metabolic

## Steps
1. Dihydroxyacetone phosphate + Hydrogen Ion + NADPH => NADP + Glycerol 3-phosphate; enzyme: glycerol-3-phosphate dehydrogenase (aerobic) (gpsA); EC 1.1.1.94
2. Acyl carrier protein (acpP) + Glycerol 3-phosphate => Acyl carrier protein (acpP) + LPA(18:1(9Z)/0:0); enzyme: Glycerol-3-phosphate acyltransferase (plsB)
3. LPA(18:1(9Z)/0:0) + Stearoyl-CoA => Coenzyme A + DG(19:1(9Z)/18:1(9Z)/0:0); enzyme: 1-acyl-sn-glycerol-3-phosphate acyltransferase (plsC)
4. Acyl carrier protein (acpP) + LPA(18:1(9Z)/0:0) => Acyl carrier protein (acpP) + DG(19:1(9Z)/18:1(9Z)/0:0); enzyme: 1-acyl-sn-glycerol-3-phosphate acyltransferase (plsC)
5. Octadecenoyl-CoA (N-C18:1CoA) + Glycerol 3-phosphate => Coenzyme A + LPA(18:1(9Z)/0:0); enzyme: Glycerol-3-phosphate acyltransferase (plsB)
6. DG(10:0/10:0/0:0) + Cytidine triphosphate + Hydrogen Ion => CDP-DG(10:0/10:0) + Pyrophosphate; enzyme: Phosphatidate cytidylyltransferase (cdsA)
7. CDP-DG(10:0/10:0) + L-Serine => Cytidine monophosphate + PS(10:0(3-OH)/10:0(3-OH)) + Hydrogen Ion; enzyme: CDP-diacylglycerol--serine O-phosphatidyltransferase (pssA); EC 2.7.8.8
8. PS(10:0(3-OH)/10:0(3-OH)) + Hydrogen Ion => PE(10:0(3-OH)/10:0(3-OH)) + Carbon dioxide; enzyme: Phosphatidylserine decarboxylase proenzyme (psd)

## Linked pathways
glycolysis and pyruvate dehydrogenase (SMP00807)

## Proteins
1-acyl-sn-glycerol-3-phosphate acyltransferase (plsC, P26647); Glycerol-3-phosphate dehydrogenase [NAD(P)+] (gpsA, P0A6S7); CDP-diacylglycerol--serine O-phosphatidyltransferase (pssA, P23830); Acyl carrier protein (acpP, P0A6A8); Glycerol-3-phosphate acyltransferase (plsB, P0A7A7); Phosphatidate cytidylyltransferase (cdsA, P0ABG1); Phosphatidylserine decarboxylase proenzyme (psd, P0A8K1)

## Metabolites
CDP-DG(10:0/10:0); Carbon dioxide; Coenzyme A; Cytidine monophosphate; Cytidine triphosphate; DG(10:0/10:0/0:0); DG(19:1(9Z)/18:1(9Z)/0:0); Dihydroxyacetone phosphate; Glycerol 3-phosphate; Hydrogen Ion; L-Serine; LPA(18:1(9Z)/0:0); NADP; NADPH; Octadecenoyl-CoA (N-C18:1CoA); PE(10:0(3-OH)/10:0(3-OH)); PS(10:0(3-OH)/10:0(3-OH)); Pyrophosphate; Stearoyl-CoA

## Summary
Phospholipids are membrane components in E. coli. The major phospholipids of E. coli are phosphatidylethanolamine, phosphatidylglycerol, and cardiolipin. All phospholipids contain sn-glycerol-3-phosphate esterified with fatty acids at the sn-1 and sn-2 positions. The reaction starts from a glycerone phosphate (dihydroxyacetone phosphate) produced in glycolysis. The glycerone phosphate is transformed into an sn-glycerol 3-phosphate (glycerol 3 phosphate) by NADPH-driven glycerol-3-phosphate dehydrogenase. sn-Glycerol 3-phosphate is transformed to a 1-acyl-sn-glycerol 3-phosphate (lysophosphatidic acid). This can be achieved by an sn-glycerol-3-phosphate acyltransferase that interacts either with a long-chain acyl-CoA or with an acyl-[acp]. The 1-acyl-sn-glycerol 3-phosphate is transformed into a 1,2-diacyl-sn-glycerol 3-phosphate (phosphatidic acid) through a 1-acylglycerol-3-phosphate O-acyltransferase. This compound is then converted into a CPD-diacylglycerol through a CTP phosphatidate cytididyltransferase. CPD-diacylglycerol can be transformed either into an L-1-phosphatidylserine or an L-1-phosphatidylglycerol-phosphate through a phosphatidylserine synthase or a phosphatidylglycerophosphate synthase, respectively. The L-1-phosphatidylserine transforms into L-1-phosphatidylethanolamine through a phosphatidylserine decarboxylase. On the other hand, L-1-phosphatidylglycerol-phosphate gets transformed into an L-1-phosphatidyl-glycerol through a phosphatidylglycerophosphatase. These 2 products combine to produce a cardiolipin and an ethanolamine. The L-1 phosphatidyl-glycerol can also interact with cardiolipin synthase resulting in a glycerol and a cardiolipin.

## References
PMID 26443744, PMID 8041620, PMID 9278503, PMID 16738553, PMID 10074094, PMID 6251087, PMID 6997313, PMID 1557036, PMID 2995358, PMID 2002065, PMID 9205837, PMID 3042771, PMID 7610040, PMID 3003065, PMID 8195097, PMID 9097040, PMID 2846511, PMID 8940025